Cardiolipin Biosynthesis CL(i-12:0/a-17:0/18:2(9Z,11Z)/i-16:0) (SMP0050101, PW051009)

Organism: Homo sapiens
Category: Disease

Description:
Cardiolipin (CL) is an important component of the inner mitochondrial membrane where it constitutes about 20% of the total lipid composition. It is essential for the optimal function of numerous enzymes that are involved in mitochondrial energy metabolism. (Wikipedia) Cardiolipin biosynthesis occurs mainly in the mitochondria, but there also exists an alternative synthesis route for CDP-diacylglycerol that takes place in the endoplasmic reticulum. This second route may supplement this pathway. All membrane-localized enzymes are coloured dark green in the image. First, dihydroxyacetone phosphate (or glycerone phosphate) from glycolysis is used by the cytosolic enzyme glycerol-3-phosphate dehydrogenase [NAD(+)] to synthesize sn-glycerol 3-phosphate. Second, the mitochondrial outer membrane enzyme glycerol-3-phosphate acyltransferase esterifies an acyl-group to the sn-1 position of sn-glycerol 3-phosphate to form 1-acyl-sn-glycerol 3-phosphate (lysophosphatidic acid or LPA). Third, the enzyme 1-acyl-sn-glycerol-3-phosphate acyltransferase converts LPA into phosphatidic acid (PA or 1,2-diacyl-sn-glycerol 3-phosphate) by esterifying an acyl-group to the sn-2 position of the glycerol backbone. PA is then transferred to the inner mitochondrial membrane to continue cardiolipin synthesis. Fourth, magnesium-dependent phosphatidate cytidylyltransferase catalyzes the conversion of PA into CDP-diacylglycerol. Fifth, CDP-diacylglycerol--glycerol-3-phosphate 3-phosphatidyltransferase synthesizes phosphatidylglycerophosphate (PGP). Sixth, phosphatidylglycerophosphatase and protein-tyrosine phosphatase dephosphorylates PGP to form phosphatidylglycerol (PG). Last, cardiolipin synthase catalyzes the synthesis of cardiolipin by transferring a phosphatidyl group from a second CDP-diacylglycerol to PG. It requires a divalent metal cation cofactor. Newly synthesized cardiolipins undergo remodeling, a process carried out by the enzyme tafazzin. A mutated tafazzin gene disrupts this post-synthetic remodeling and causes Barth syndrome (BTHS), an X-linked human disease (PMID: 16973164). BTHS patients seem to lack acyl specificity and consequently, many potential cardiolipin species can exist (PMID: 16226238).

Steps:
1. NADH + Dihydroxyacetone phosphate + Hydrogen Ion => NAD + Glycerol 3-phosphate; catalyst: Glycerol-3-phosphate dehydrogenase [NAD(+)], cytoplasmic (GPD1)
2. Isododecanoyl-CoA + Glycerol 3-phosphate => Coenzyme A + LPA(i-12:0/0:0); catalyst: Glycerol-3-phosphate acyltransferase 1, mitochondrial (GPAM)
3. LPA(i-12:0/0:0) + Anteisoheptadecanoyl-CoA => Coenzyme A + PA(i-12:0/a-17:0); catalyst: 1-acyl-sn-glycerol-3-phosphate acyltransferase epsilon (AGPAT5)
4. Cytidine triphosphate + PA(i-12:0/a-17:0) => CDP-DG(i-12:0/a-17:0) + Pyrophosphate; catalyst: Phosphatidate cytidylyltransferase 2 (CDS2); EC 2.7.7.41
5. CDP-DG(i-12:0/a-17:0) + Glycerol 3-phosphate => Cytidine monophosphate + PGP(i-12:0/a-17:0); catalyst: CDP-diacylglycerol--glycerol-3-phosphate 3-phosphatidyltransferase, mitochondrial (PGS1); EC 2.7.8.5
6. Water + PGP(i-12:0/a-17:0) => Phosphate + PG(i-12:0/a-17:0); catalyst: Phosphatidylglycerophosphatase and protein-tyrosine phosphatase 1 (PTPMT1)
7. CDP-DG(18:2(9Z,11Z)/i-16:0) + PG(i-12:0/a-17:0) => Cytidine monophosphate + CL(i-12:0/a-17:0/18:2(9Z,11Z)/i-16:0); catalyst: Cardiolipin synthase (CRLS1)

Linked pathways:
Glycolysis via Dihydroxyacetone phosphate

Proteins:
Phosphatidate cytidylyltransferase 2 (CDS2, O95674); Cardiolipin synthase (CRLS1, Q9UJA2); CDP-diacylglycerol--glycerol-3-phosphate 3-phosphatidyltransferase, mitochondrial (PGS1, Q32NB8); Glycerol-3-phosphate acyltransferase 1, mitochondrial (GPAM, Q9HCL2); Glycerol-3-phosphate dehydrogenase [NAD(+)], cytoplasmic (GPD1, P21695); Phosphatidylglycerophosphatase and protein-tyrosine phosphatase 1 (PTPMT1, Q8WUK0); 1-acyl-sn-glycerol-3-phosphate acyltransferase epsilon (AGPAT5, Q9NUQ2)

Metabolites:
Anteisoheptadecanoyl-CoA; CDP-DG(18:2(9Z,11Z)/i-16:0); CDP-DG(i-12:0/a-17:0); CL(i-12:0/a-17:0/18:2(9Z,11Z)/i-16:0); Coenzyme A; Cytidine monophosphate; Cytidine triphosphate; Dihydroxyacetone phosphate; Glycerol 3-phosphate; Hydrogen Ion; Isododecanoyl-CoA; LPA(i-12:0/0:0); NAD; NADH; PA(i-12:0/a-17:0); PG(i-12:0/a-17:0); PGP(i-12:0/a-17:0); Phosphate; Pyrophosphate; Water

References:
PMID 16678169, PMID 21173190, PMID 22409430, PMID 18238778, PMID 16460752, PMID 24549054, PMID 7772607, PMID 14702039, PMID 17974005